A KEGG organism pathway
Organism: Haemophilus influenzae CGSHiCZ412602 (Prokaryotes > Bacteria > other Gammaproteobacteria > Haemophilus)
The steps and any description are KEGG's general ones. This genome's genes are matched to them by orthology.

Reactions
  Uroporphyrinogen III => Precorrin 2. 2 S-Adenosyl-L-methionine + Uroporphyrinogen III <=> 2 S-Adenosyl-L-homocysteine + Precorrin 2 (R03194, EC 2.1.1.107). Catalysed by uroporphyrin-III C-methyltransferase: H733_0485.
  L-Glutamate => L-Glutamyl-tRNA(Glu). tRNA(Glu) + L-Glutamate + ATP <=> L-Glutamyl-tRNA(Glu) + Diphosphate + AMP (R05578, EC 6.1.1.17). Catalysed by glutamyl-tRNA synthetase: H733_0171.
  Protoporphyrin => Heme. Protoporphyrin + Fe2+ <=> Heme + 2 H+ (R00310, EC 4.98.1.1). Catalysed by protoporphyrin/coproporphyrin ferrochelatase: H733_1294.
  Coproporphyrin III => Fe-coproporphyrin III. Fe-coproporphyrin III + 2 H+ <=> Coproporphyrin III + Fe2+ (R11329, EC 4.99.1.9). Catalysed by protoporphyrin/coproporphyrin ferrochelatase: H733_1294.
  Heme => Biliverdin-IX-delta + Fe2+. Heme + 3 Reduced acceptor + 3 Oxygen <=> Biliverdin-IX-delta + CO + Fe2+ + 3 Acceptor + 3 H2O (R11816, EC 1.14.99.58). Catalysed by heme oxygenase (biliverdin-IX-beta and delta-forming): H733_1592.
  Heme => Biliverdin-IX-beta + Fe2+. Heme + 3 Reduced acceptor + 3 Oxygen <=> Biliverdin-IX-beta + CO + Fe2+ + 3 Acceptor + 3 H2O (R11817, EC 1.14.99.58). Catalysed by heme oxygenase (biliverdin-IX-beta and delta-forming): H733_1592.

This pathway is Porphyrin metabolism - Haemophilus influenzae CGSHiCZ412602.
KEGG pathway hia00860
Class: Metabolism > Metabolism of cofactors and vitamins

Porphyrins are a group of chemical compounds with the backbone ring structure consisting of four linked pyrrole units. Metal complexes of porphyrins, as well as those of corrinoids with the one-carbon shorter ring structure, play important biological roles. They include iron-containing heme, magnesium-containing chlorophyll, nickel-containing coenzyme F430 and cobalt-containing cobamide (such as vitamin B12 coenzyme) as shown in this map.
